Pathway: Steroid biosynthesis - Mycobacterium tuberculosis CCDC5079
KEGG pathway mtur00100
Organism: Mycobacterium tuberculosis CCDC5079 (Prokaryotes > Bacteria > Actinomycetota > Mycobacterium)
Derived from the reference map by orthology, which does not show that the pathway is active here.
Class: Metabolism > Lipid metabolism

## Reactions
  Obtusifoliol => 4alpha-Methyl-5alpha-ergosta-8,14,24(28)-trien-3beta-ol. Obtusifoliol + 3 [Reduced NADPH---hemoprotein reductase] + 3 Oxygen <=> 4alpha-Methyl-5alpha-ergosta-8,14,24(28)-trien-3beta-ol + Formate + 3 [Oxidized NADPH---hemoprotein reductase] + 4 H2O (R05731, EC 1.14.14.154). Catalysed by sterol 14alpha-demethylase: cyp51 (CFBS_0803).
  Lanosterol => 4,4-Dimethyl-5alpha-cholesta-8,14,24-trien-3beta-ol. Lanosterol + 3 [Reduced NADPH---hemoprotein reductase] + 3 Oxygen <=> 4,4-Dimethyl-5alpha-cholesta-8,14,24-trien-3beta-ol + Formate + 3 [Oxidized NADPH---hemoprotein reductase] + 4 H2O (R05640, EC 1.14.14.154). Catalysed by sterol 14alpha-demethylase: cyp51.
  Lanosterol => 4,4-Dimethyl-5alpha-cholesta-8,14,24-trien-3beta-ol. Lanosterol + 6 Reduced ferredoxin + 6 H+ + 3 Oxygen <=> 4,4-Dimethyl-5alpha-cholesta-8,14,24-trien-3beta-ol + Formate + 6 Oxidized ferredoxin + 4 H2O (R12323, EC 1.14.15.36). Catalysed by sterol 14alpha-demethylase: cyp51.
